Valine, leucine, and isoleucine metabolism in Saccharomyces cerevisiae S288C
Subsystem of Results_151006_Aerobic_0.25_iMM904_NADcorrected_1127_FTHFLm_g (tlawrence3/Tasmanian-Devil), a genome-scale metabolic model of Saccharomyces cerevisiae S288C. It holds 12 reactions and 8 genes.
The model file names no subsystems; reactions are grouped by the subsystem or pathway that their identifiers have in BiGG, VMH, KEGG or MetaCyc, so a group may be only a fragment of its pathway.

1. 2 aceto 2 hydroxybutanoate synthase  mitochondrial, EC 2.2.1.6
   2_Oxobutanoate + H + Pyruvate => S 2 Aceto 2 hydroxybutanoate + CO2  (mitochondrion)
   Genes: ILV6 [YCL009C] and ILV2 [YMR108W]

2. Ketol acid reductoisomerase  2 Aceto 2 hydroxybutanoate   mitochondrial, EC 1.1.1.86
   S 2 Aceto 2 hydroxybutanoate + H + Nicotinamide adenine dinucleotide phosphate reduced => R 2 3 Dihydroxy 3 methylpentanoate + NADP+  (mitochondrion)
   Genes: ILV5 [YLR355C]

3. Dihydroxy acid dehydratase  2 3 dihydroxy 3 methylpentanoate   mitochondrial, EC 4.2.1.9
   R 2 3 Dihydroxy 3 methylpentanoate => S 3 Methyl 2 oxopentanoate + H2O  (mitochondrion)
   Genes: ILV3 [YJR016C]

4. Isoleucine transaminase  mitochondrial, EC 2.6.1.42
   2_Oxoglutarate + L_Isoleucine <=> S 3 Methyl 2 oxopentanoate + L_Glutamate  (mitochondrion)
   Genes: BAT1 [YHR208W]

5. Acetolactate synthase  mitochondrial, EC 2.2.1.6
   H + 2 Pyruvate => S 2 Acetolactate + CO2  (mitochondrion)
   Genes: ILV6 [YCL009C] and ILV2 [YMR108W]

6. Acetohydroxy acid isomeroreductase  mitochondrial, EC 1.1.1.383, 1.1.1.86
   S 2 Acetolactate + H + Nicotinamide adenine dinucleotide phosphate reduced => R 2 3 Dihydroxy 3 methylbutanoate + NADP+  (mitochondrion)
   Genes: ILV5 [YLR355C]

7. Dihydroxy acid dehydratase  2 3 dihydroxy 3 methylbutanoate   mitochondrial, EC 4.2.1.9
   R 2 3 Dihydroxy 3 methylbutanoate => 3 Methyl 2 oxobutanoate + H2O  (mitochondrion)
   Genes: ILV3 [YJR016C]

8. 2 isopropylmalate synthase  mitochondrial, EC 2.3.3.13
   3 Methyl 2 oxobutanoate + Acetyl_CoA + H2O => 3 Carboxy 3 hydroxy 4 methylpentanoate + Coenzyme_A + H  (mitochondrion)
   Genes: LEU4 [YNL104C]

9. Isoleucine transaminase, EC 2.6.1.42
   2_Oxoglutarate + L_Isoleucine <=> S 3 Methyl 2 oxopentanoate + L_Glutamate  (cytosol)
   Genes: BAT2 [YJR148W]

10. Valine transaminase, EC 2.6.1.42, 2.6.1.6
   2_Oxoglutarate + L_Valine <=> 3 Methyl 2 oxobutanoate + L_Glutamate  (cytosol)
   Genes: BAT2 [YJR148W]

11. 2-isopropylmalate synthase, EC 2.3.3.13
   3 Methyl 2 oxobutanoate + Acetyl_CoA + H2O => 3 Carboxy 3 hydroxy 4 methylpentanoate + Coenzyme_A + H  (cytosol)
   Genes: LEU9 [YOR108W] or LEU4 [YNL104C]

12. Valine transaminase  mitochondiral, EC 2.6.1.42, 2.6.1.6
   2_Oxoglutarate + L_Valine => 3 Methyl 2 oxobutanoate + L_Glutamate  (mitochondrion)
   Genes: BAT1 [YHR208W]